Path2Models BMID000000142278: Fatty acid elongation
Organism: Amphibacillus xylanus (strain ATCC 51415 / DSM 6626 / JCM 7361 / LMG 17667 / NBRC 15112 / Ep01)
1 reaction and 1 gene.
The model assigns no subsystems; reactions are grouped by the KEGG pathway of their KEGG reaction, so a group may be only a fragment of its pathway. Arrows are two-way because the pipeline did not curate directions.

- CoA + 3-oxohexanoyl-CoA ⇌ acetyl-CoA(4-) + butanoyl-CoA in the intracellular. butanoyl-CoA:acetyl-CoA C-butanoyltransferase (EC 2.3.1.155, 2.3.1.16, 2.3.1.9), encoded by AXY_13160.